A KEGG organism pathway
Organism: Serratia plymuthica S13 (Prokaryotes > Bacteria > Enterobacteria > Serratia)
Derived from the reference map by orthology, which does not show that the pathway is active here.

Reactions
* Acrylonitrile => Acrylamide. Acrylamide <=> Acrylonitrile + H2O (R05379, EC 4.2.1.84). Catalysed by nitrile hydratase subunit alpha: M621_16750; nitrile hydratase subunit beta: M621_16745.
* Acrylamide => Acrylic acid. Acrylic acid + Ammonia <=> Acrylamide + H2O (R05551, EC 3.5.1.4). Catalysed by amidase: M621_16755.
* Phenylacetaldehyde => Phenylacetic acid. Phenylacetaldehyde + NAD+ + H2O <=> Phenylacetic acid + NADH + H+ (R02536, EC 1.2.1.39). Catalysed by phenylacetaldehyde dehydrogenase: M621_04610.
* Phenylacetonitrile => 2-Phenylacetamide. Phenylacetonitrile + H2O <=> 2-Phenylacetamide (R07854, EC 4.2.1.84). Catalysed by nitrile hydratase subunit alpha: M621_16750; nitrile hydratase subunit beta: M621_16745.
* 2-Phenylacetamide => Phenylacetic acid. 2-Phenylacetamide + H2O <=> Phenylacetic acid + Ammonia (R02540, EC 3.5.1.4). Catalysed by amidase: M621_16755.

Name of this pathway: Styrene degradation - Serratia plymuthica S13
KEGG pathway sry00643
Class: Metabolism > Xenobiotics biodegradation and metabolism
